Transport in Oscillatoria nigro viridis PCC 7112
Subsystem of EMBL GEMs Oscillatoria nigro viridis PCC 7112, a genome-scale metabolic model of Oscillatoria nigro viridis PCC 7112. It holds 50 reactions and 54 genes.
The model file names no subsystems; reactions are grouped by the subsystem or pathway that their identifiers have in BiGG, VMH, KEGG or MetaCyc, so a group may be only a fragment of its pathway.

reaction | equation | compartment | EC | gene rule | PMID
4-hydroxy-L-threonine transport | 4-Hydroxy-L-threonine [extracellular space] <=> 4-Hydroxy-L-threonine [periplasm] | several | - | - | -
L arabinitol transport via passive diffusion | L Arabinitol [extracellular space] <=> L Arabinitol [cytosol] | several | - | - | -
Acetoin transport via ABC system | ATP [cytosol] + H2O [cytosol] + R Acetoin [extracellular space] => ADP [cytosol] + H+ [cytosol] + Phosphate [cytosol] + R Acetoin [cytosol] | several | - | - | -
AMP transport inout via proton symport | AMP [extracellular space] + H+ [extracellular space] <=> AMP [cytosol] + H+ [cytosol] | several | - | - | -
Calcium efflux  via ABC system | ATP [cytosol] + Calcium [cytosol] + H2O [cytosol] => ADP [cytosol] + H+ [cytosol] + Phosphate [cytosol] + Calcium [extracellular space] | several | 3.6.3, 3.6.3.8 | WP_015175796.1 | -
Cadminum transport out via antiport | Cadmium [cytosol] + H+ [extracellular space] + Potassium [extracellular space] => H+ [cytosol] + Potassium [cytosol] + Cadmium [extracellular space] | several | - | WP_015211814.1 | -
Choline transport via ABC system | ATP [cytosol] + H2O [cytosol] + Choline [extracellular space] => ADP [cytosol] + Choline [cytosol] + H+ [cytosol] + Phosphate [cytosol] | several | - | WP_015174307.1 and WP_015174308.1 and WP_015178888.1 | -
Cytidine transport in via proton symport | Cytidine [extracellular space] + H+ [extracellular space] => Cytidine [cytosol] + H+ [cytosol] | several | - | WP_015176760.1 | -
Diacetyl transport out via proton antiport | H+ [extracellular space] + Diacetyl [cytosol] => H+ [cytosol] + Diacetyl [extracellular space] | several | - | - | -
Dodecanoate transport via proton symport | Dodecanoate (n-C12:0) [periplasm] + H+ [periplasm] => Dodecanoate (n-C12:0) [cytosol] + H+ [cytosol] | several | - | - | -
DTMP transport inout via proton symport | DTMP [extracellular space] + H+ [extracellular space] <=> DTMP [cytosol] + H+ [cytosol] | several | - | - | -
Iron (II) transport via ABC system | ATP [cytosol] + H2O [cytosol] + Fe2+ [extracellular space] => ADP [cytosol] + Fe2+ [cytosol] + H+ [cytosol] + Phosphate [cytosol] | several | - | WP_015177690.1 | -
Galactitol transport via PEP:Pyr PTS | Phosphoenolpyruvate [cytosol] + Galactitol [extracellular space] => Galactitol 1-phosphate [cytosol] + Pyruvate [cytosol] | several | - | - | -
D-glucose transport via ABC system | ATP [cytosol] + H2O [cytosol] + D-Glucose [extracellular space] => ADP [cytosol] + D-Glucose [cytosol] + H+ [cytosol] + Phosphate [cytosol] | several | 3.6.3.17 | WP_015178046.1 and WP_015178047.1 and WP_015178690.1 | -
D-gluconate transport via proton symport, reversible | D-Gluconate [extracellular space] + H+ [extracellular space] <=> D-Gluconate [cytosol] + H+ [cytosol] | several | - | - | -
L-glutamate transport via ABC system | ATP [cytosol] + H2O [cytosol] + L-Glutamate [extracellular space] => ADP [cytosol] + L-Glutamate [cytosol] + H+ [cytosol] + Phosphate [cytosol] | several | 3.6.3.21 | WP_015174773.1 and WP_015179201.1 | -
Glycine transport via ABC system | ATP [cytosol] + H2O [cytosol] + Glycine [periplasm] => ADP [cytosol] + Glycine [cytosol] + H+ [cytosol] + Phosphate [cytosol] | several | - | WP_015178448.1 and WP_015178449.1 and WP_015178451.1 and WP_015178452.1 | -
Glycine betaine transport via proton symport, reversible | Glycine betaine [extracellular space] + H+ [extracellular space] <=> Glycine betaine [cytosol] + H+ [cytosol] | several | - | - | -
Sn-Glycerol 3-phosphate transport via ABC system | ATP [cytosol] + H2O [cytosol] + Glycerol 3-phosphate [extracellular space] => ADP [cytosol] + Glycerol 3-phosphate [cytosol] + H+ [cytosol] + Phosphate [cytosol] | several | 3.6.3.20 | WP_015174837.1 and WP_015176137.1 and WP_015177899.1 | -
Glycogen transport in | Glycogen [extracellular space] => Glycogen [cytosol] | several | - | - | -
Hexadecanoate transport via proton symport | H+ [periplasm] + Hexadecanoate (n-C16:0) [periplasm] => H+ [cytosol] + Hexadecanoate (n-C16:0) [cytosol] | several | - | WP_015178391.1 | -
L histidine reversible transport via proton symport | H+ [extracellular space] + L-Histidine [extracellular space] <=> H+ [cytosol] + L-Histidine [cytosol] | several | - | WP_015176686.1 | -
Indoleacetaldehyde transport  extracellular | Indole 3 acetaldehyde [cytosol] <=> Indole 3 acetaldehyde [extracellular space] | several | - | - | -
Inositol transport in via proton symport | H+ [extracellular space] + Myo-Inositol [extracellular space] <=> H+ [cytosol] + Myo-Inositol [cytosol] | several | - | - | -
Potassium transport via uniport (facilitated diffusion) | Potassium [extracellular space] => Potassium [cytosol] | several | - | WP_015174060.1 | -
Maltose transport via ABC system | ATP [cytosol] + H2O [cytosol] + Maltose [extracellular space] => ADP [cytosol] + H+ [cytosol] + Maltose [cytosol] + Phosphate [cytosol] | several | 3.6.3.19 | WP_015178046.1 and WP_015178047.1 and WP_015178690.1 | -
MALTHPabc | ATP [cytosol] + H2O [cytosol] + Maltoheptaose [extracellular space] => ADP [cytosol] + H+ [cytosol] + Maltoheptaose [cytosol] + Phosphate [cytosol] | several | - | WP_015178046.1 and WP_015178047.1 and WP_015178690.1 | -
Magnesium transport in/out via permease (no H+) | Magnesium [extracellular space] => Magnesium [cytosol] | several | - | WP_015177112.1 | -
Manganese transport in via proton symport | H+ [extracellular space] + Mn2+ [extracellular space] => H+ [cytosol] + Mn2+ [cytosol] | several | - | WP_015211786.1 | -
Active co2 transporter facilitator (periplasm) | 3 H+ [cytosol] + H2O [cytosol] + Nicotinamide adenine dinucleotide phosphate - reduced [cytosol] + CO2 [periplasm] + Plastoquinone [periplasm] => Bicarbonate [cytosol] + Nicotinamide adenine dinucleotide phosphate [cytosol] + 3 H+ [periplasm] + Plastoquinol [periplasm] | several | - | WP_006632706.1 and WP_006635498.1 and WP_006635500.1 and WP_015174004.1 and WP_015175282.1 and WP_015175284.1 and WP_015175338.1 and WP_015175339.1 and WP_015175340.1 and WP_015175826.1 and WP_015176834.1 and WP_015176847.1 and WP_015177031.1 and WP_015178641.1 and WP_015178703.1 and WP_041622735.1 and WP_041622975.1 | -
Ammonia ireversible transport (periplasm) | H+ [periplasm] + Ammonium [periplasm] => H+ [cytosol] + Ammonium [cytosol] | several | - | WP_015177804.1 | -
Nickel transport via ABC system | ATP [cytosol] + H2O [cytosol] + Nickel [extracellular space] => ADP [cytosol] + H+ [cytosol] + Nickel [cytosol] + Phosphate [cytosol] | several | 3.6.3.24 | - | -
O-antigen unit (O5) translocase | H+ [periplasm] + Undecaprenyl diphosphate galactose-rhamnose-mannose-abequose-acetyl [cytosol] => H+ [cytosol] + Undecaprenyl diphosphate galactose-rhamnose-mannose-abequose-acetyl [periplasm] | several | - | - | -
O-antigen unit (O5) translocase | Undecaprenyl diphosphate galactose-rhamnose-mannose-abequose-acetyl [periplasm] => Undecaprenyl diphosphate galactose-rhamnose-mannose-abequose-acetyl [extracellular space] | several | - | - | -
Octadecanoate transport via proton symport | H+ [periplasm] + Octadecanoate (n-C18:0) [periplasm] => H+ [cytosol] + Octadecanoate (n-C18:0) [cytosol] | several | - | - | -
Octadecenoate transport via proton symport | H+ [periplasm] + Octadecenoate (n-C18:1) [periplasm] => H+ [cytosol] + Octadecenoate (n-C18:1) [cytosol] | several | - | - | -
L phenylalanine reversible transport via proton symport | H+ [extracellular space] + L-Phenylalanine [extracellular space] <=> H+ [cytosol] + L-Phenylalanine [cytosol] | several | - | - | -
Phosphate transport via ABC system | ATP [cytosol] + H2O [cytosol] + Phosphate [extracellular space] => ADP [cytosol] + H+ [cytosol] + 2 Phosphate [cytosol] | several | 3.6.3.27 | WP_015176818.1 | -
Putrescine transport via ABC system | ATP [cytosol] + H2O [cytosol] + Putrescine [extracellular space] => ADP [cytosol] + H+ [cytosol] + Phosphate [cytosol] + Putrescine [cytosol] | several | 3.6.3.31 | (WP_015176667.1 and WP_015177403.1 and WP_015178352.1 and WP_015178353.1) or (WP_015177400.1 and WP_015177401.1 and WP_015177403.1 and WP_015178351.1) | -
D-ribose transport via ABC system | ATP [cytosol] + H2O [cytosol] + D-Ribose [extracellular space] => ADP [cytosol] + H+ [cytosol] + Phosphate [cytosol] + D-Ribose [cytosol] | several | 3.6.3.17 | WP_015178046.1 and WP_015178047.1 and WP_015178690.1 | -
Sulfate transport in via proton symport | H+ [extracellular space] + Sulfate [extracellular space] => H+ [cytosol] + Sulfate [cytosol] | several | - | WP_015178793.1 | -
Spermidine transport via ABC system | ATP [cytosol] + H2O [cytosol] + Spermidine [extracellular space] => ADP [cytosol] + H+ [cytosol] + Phosphate [cytosol] + Spermidine [cytosol] | several | 3.6.3.31 | WP_015176667.1 and WP_015177403.1 and WP_015178352.1 and WP_015178353.1 | -
Sulfur diffusion | Sulfur [extracellular space] <=> Sulfur [cytosol] | several | - | none (spontaneous) | -
Thymidine transport in via proton symport | H+ [extracellular space] + Thymidine [extracellular space] => H+ [cytosol] + Thymidine [cytosol] | several | - | WP_015176760.1 | -
Trehalose  transport via ABC system | ATP [cytosol] + H2O [cytosol] + Trehalose [extracellular space] => ADP [cytosol] + H+ [cytosol] + Phosphate [cytosol] + Trehalose [cytosol] | several | - | WP_015178046.1 and WP_015178047.1 and WP_015178690.1 | -
Tetradecanoate transport via proton symport | H+ [periplasm] + Tetradecanoate (n-C14:0) [periplasm] => H+ [cytosol] + Tetradecanoate (n-C14:0) [cytosol] | several | - | - | -
D-xylose transport via ABC system | ATP [cytosol] + H2O [cytosol] + D-Xylose [extracellular space] => ADP [cytosol] + H+ [cytosol] + Phosphate [cytosol] + D-Xylose [cytosol] | several | - | WP_015178046.1 and WP_015178047.1 and WP_015178690.1 | -
Zinc transport out via antiport | Zinc [cytosol] + H+ [extracellular space] + Potassium [extracellular space] => H+ [cytosol] + Potassium [cytosol] + Zinc [extracellular space] | several | - | WP_015211814.1 | -
Cobalt transport via ABC system | ATP [cytosol] + H2O [cytosol] + Co2+ [extracellular space] => ADP [cytosol] + Co2+ [cytosol] + H+ [cytosol] + Phosphate [cytosol] | several | - | WP_015179421.1 and WP_015179427.1 and WP_015179428.1 | -
Cobalt (Co+2) transport via diffusion (extracellular to cytoplasm) | Co2+ [cytosol] <=> Co2+ [extracellular space] | several | - | WP_015177112.1 | -

Genes: WP_015175796.1, WP_015211814.1, WP_015174307.1, WP_015174308.1, WP_015178888.1, WP_015179421.1, WP_015179427.1, WP_015179428.1, WP_015177112.1, WP_015176760.1, WP_015177690.1, WP_015178046.1, WP_015178047.1, WP_015178690.1, WP_015174773.1, WP_015179201.1, WP_015178448.1, WP_015178449.1, WP_015178451.1, WP_015178452.1, WP_015174837.1, WP_015176137.1, WP_015177899.1, WP_015178391.1, WP_015176686.1, WP_015174060.1, WP_015211786.1, WP_006632706.1, WP_006635498.1, WP_006635500.1, WP_015174004.1, WP_015175282.1, WP_015175284.1, WP_015175338.1, WP_015175339.1, WP_015175340.1, WP_015175826.1, WP_015176834.1, WP_015176847.1, WP_015177031.1, WP_015178641.1, WP_015178703.1, WP_041622735.1, WP_041622975.1, WP_015177804.1, WP_015176818.1, WP_015176667.1, WP_015177403.1, WP_015178352.1, WP_015178353.1, WP_015177400.1, WP_015177401.1, WP_015178351.1, WP_015178793.1